One subsystem of iCTH665 (maranasgroup/iCTH669), a genome-scale metabolic model of an organism or community that the file does not name: 5 reactions and 11 genes.
The model file names no subsystems; reactions are grouped by the subsystem or pathway that their identifiers have in BiGG, VMH, KEGG or MetaCyc, so a group may be only a fragment of its pathway.

1. 2 HydroxybutyrateNAD oxidoreductase, EC 1.1.1.27
   2 Hydroxybutyrate c + NAD_c => 2 Oxobutyrate c + H plus c + NADH_c  (cytosol)
   Genes: GenBank_L__lactate_dehydrogenase_Clo1313_1878 or GenBank_L__lactate_dehydrogenase_Clo1313_1160
   KEGG R01000; MetaNetX MNXR96

2. 2-oxobutanoate:ferredoxin 2-oxidoreductase (CoA-propanoylating), EC 1.2.7.1, 1.2.7.2
   2 Oxobutyrate c + CoA_c + 2 Oxidizedferredoxin_c => CO2_c + 2 Reducedferredoxin_c + H plus c + Propionyl CoA c  (cytosol)
   Genes: GenBank_pyruvate_flavodoxin/ferredoxin_oxidoreductase_domain_protein_Clo1313_0022 or GenBank_pyruvate_flavodoxin/ferredoxin_oxidoreductase_domain_protein_Clo1313_0384 or GenBank_thiamine_pyrophosphate_TPP__binding_domain__containing_protein_Clo1313_0023 or GenBank_thiamine_pyrophosphate_TPP__binding_domain__containing_protein_Clo1313_0385 or GenBank_pyruvate_ferredoxin/flavodoxin_oxidoreductase,_delta_subunit_Clo1313_0021 or GenBank_pyruvate/ketoisovalerate_oxidoreductase,_gamma_subunit_Clo1313_0020 or GenBank_pyruvate_ferredoxin/flavodoxin_oxidoreductase,_delta_subunit_Clo1313_0383 or GenBank_pyruvate/ketoisovalerate_oxidoreductase,_gamma_subunit_Clo1313_0382
   KEGG R01199; MetaNetX MNXR6978

3. Propionyladenylate:CoA propionyltransferase, EC 6.2.1.1, 6.2.1.17
   CoA_c + Propionyladenylate <=> AMP_c + H plus c + Propionyl CoA c  (cytosol)
   Genes: GenBank_AMP__dependent_synthetase_and_ligase_Clo1313_1686
   KEGG R00926; MetaNetX MNXR5630

4. propane-1,2-diol hydro-lyase, EC 4.2.1.28
   R 1 2 Propanediol c => H2O_c + Propanal_c  (cytosol)
   KEGG R02376

5. Acetyl-CoA synthase (propionate), EC 6.2.1.1, 6.2.1.17
   ATP_c + Propionate_c + CoA_c => AMP_c + PPi_c + Propionyl CoA c  (cytosol)
   Genes: GenBank_AMP__dependent_synthetase_and_ligase_Clo1313_1686
   KEGG R00925; MetaNetX MNXR95222 Closed in the default model.

Subsystem: Propanoate metabolism